GCF_000020425.1-checkpoint (canc1993/cheshire-gapfilling): Exchange and demand reactions
Organism: an organism or community that the file does not name
182 reactions.

Boundary reactions, extracellular space, both ways: (S)-Propane-1,2-diol; D-Glucose; H2O; 2-Dehydro-D-gluconate; H+; Bicarbonate; 2 Hydroxymethyl phenol; 2-Phosphoglycolate; L-Leucine; 4-Aminobenzoate; 4-Hydroxybenzoate; L-Alanine; 4-Hydroxy-L-threonine; Chloride; L-alanine-D-glutamate-meso-2,6-diaminoheptanedioate-D-alanine; 5-Methylthio-D-ribose; Dextrin; L-Arabinose; L Arabinitol; 4-Aminobutanoate; Acetaldehyde; N-Acetyl-D-glucosamine; Acetate; Choline; N-Acetylneuraminate; Phosphate; R Acetoin; Inosine; Ammonium; Adenine; L-Malate; D-Alanyl-D-alanine; L-Asparagine; D-Alanine; L-Glutamine; Glycine; L-Serine; L-Threonine; L-Arginine; Cys-Gly; Maltose; Maltotriose; N-Acetyl-D-glucosamine(anhydrous)N-Acetylmuramic acid; Fe3+; Arbutin; L-Lysine; Ornithine; L-Aspartate; L-Phenylalanine; Potassium; L-Proline; Beta-Alanine; Cellobiose; Benzoate; Calcium; Choline sulfate; Citrate; Magnesium; Mn2+; Co2+; Zinc; Succinate; CO2; L-Carnitine; Cu2+; Cu+; O2; L-Glutamate; Cytidine; Decanoate (n-C10:0); 2-Dehydro-3-deoxy-D-gluconate; Dihydroxyacetone; Deoxyribose; D-Serine; D-Galacturonate; Ethanolamine; Formaldehyde; Fe2+; Enterochelin; Fe-enterobactin; D-Fructose; L-Fucose; Fumarate; Sn-Glycero-3-phosphocholine; Sn-Glycero-3-phosphoethanolamine; Sn-Glycero-3-phospho-1-inositol; Glycerophosphoserine; D-Galactose; L-Galactonate; Galactitol; D-Glucosamine; D-Gluconate; Glucomannan (n=4 repeat units, glc beta-1,4 man); D-Glucuronate; Beta-1,3/1,4-glucan (Barley, n=6, Glc beta1->3,4 Glc); Beta-1,3/1,4-glucan (Barley, n=4, Glc beta1->3,4 Glc); Glycerol 3-phosphate; D-Glyceraldehyde; Glycine betaine; Glycolate; Glycerol; 4-Amino-4-deoxy-L-arabinose modified core oligosaccharide lipid A (G. metallireducens, variant 2); Guanine; Hydrogen sulfide; Protoheme; L-Histidine; 4-Hydroxyphenylacetate; Hydroquinone; Hypoxanthine; Taurine; Indole 3 acetaldehyde; L-Idonate; L-Isoleucine; Myo-Inositol; Lactose; L-Lactate; Laminaribiose; D-Malate; Maltoheptaose; Maltohexaose; Maltotetraose; D-Mannose 1-phosphate; D-Mannose; Two linked disacharide pentapeptide murein units (uncrosslinked, middle of chain); Two disacharide linked murein units, pentapeptide crosslinked tetrapeptide (A2pm->D-ala) (middle of chain); Two disacharide linked murein units, pentapeptide corsslinked tripeptide (A2pm->A2pm) (middle of chain); Three linked disacharide pentapeptide murein units (uncrosslinked, middle of chain); Three disacharide linked murein units (pentapeptide crosslinked tetrapeptide (A2pm->D-ala) tetrapeptide corsslinked tetrapeptide (A2pm->D-ala)) (middle of chain); Melibiose; L-Methionine; L Methionine S oxide; L methionine R oxide; S-Methyl-L-methionine; D-Mannitol; Undecaprenyl-diphospho-N-acetylmuramoyl-(N-acetylglucosamine)-L-ala-D-glu-meso-2,6-diaminopimeloyl-D-ala-D-ala; Undecaprenyl diphosphate; Nitrite; Nitrate; Uridine; Undecaprenyl diphosphate galactose-rhamnose-mannose-abequose-acetyl; Octanoate (n-C8:0); Phenylacetaldehyde; Phenylacetic acid; Phthiocerol dimycocerosate A (Mtb); Propionate (n-C3:0); Phosphonate; Putrescine; Sulfate; L-Tryptophan; L-Tyrosine.

Boundary reactions, extracellular space, both ways: L-Valine; Raffinose; Spermidine; Urea; D-Ribose; L-Rhamnose; Salmochelin-S4-Fe-III; Salmochelin-S4; Salicin; D-Sorbitol; Shikimate; Sulfite; Sulfur; Sucrose; L-tartrate; Thiamin; Thymine; Trehalose; Thiosulfate; Undecaprenyl phosphate; Uracil; Xanthine; Xanthosine; Xylan (4 backbone units, 1 glcur side chain); Xylotriose; D-Xylose; Xylobiose.

Boundary reactions, cytosol, leaves the system: P-Cresol; 4-Hydroxy-benzyl alcohol; 5'-deoxyribose; 4-hydroxy-5-methyl-3(2H)-furanone; Lipoate (protein bound).